Streptomycin biosynthesis in Lacticaseibacillus casei
Subsystem of Lactobacillus casei strain Z11 (Tjmoutinho/Lactobacillus), a genome-scale metabolic model of Lacticaseibacillus casei. It holds 7 reactions and 9 genes.
The model file names no subsystems; reactions are grouped by the subsystem or pathway that their identifiers have in BiGG, VMH, KEGG or MetaCyc, so a group may be only a fragment of its pathway.

- Glucose-1-phosphate + TTP ⇌ PPi + dTDPglucose in the cytosol. dTTP:alpha-D-glucose-1-phosphate thymidylyltransferase (EC 2.7.7.24), encoded by 1582__SBML_DOTNSBML_DOT__peg_._619.
- dTDPglucose → H2O + dTDP-4-oxo-6-deoxy-D-glucose in the cytosol. dTDPglucose 4,6-hydro-lyase (EC 4.2.1.46), encoded by 1582__SBML_DOTNSBML_DOT__peg_._133 or 1582__SBML_DOTNSBML_DOT__peg_._365 or 1582__SBML_DOTNSBML_DOT__peg_._617.
- dTDP-4-oxo-6-deoxy-D-glucose ⇌ dTDP-4-oxo-L-rhamnose in the cytosol. dTDP-4-dehydro-6-deoxy-D-glucose 3,5-epimerase (EC 5.1.3.13), encoded by 1582__SBML_DOTNSBML_DOT__peg_._618.
- NADP + dTDP-rhamnose ⇌ NADPH + H+ + dTDP-4-oxo-L-rhamnose in the cytosol. dTDP-6-deoxy-L-mannose:NADP+ 4-oxidoreductase (EC 1.1.1.133), encoded by 1582__SBML_DOTNSBML_DOT__peg_._616 or 1582__SBML_DOTNSBML_DOT__peg_._616.
- H2O + Inositol 3-phosphate → Phosphate + L-Inositol in the cytosol. 1D-myo-Inositol 3-phosphate phosphohydrolase (EC 3.1.3.25), encoded by 1582__SBML_DOTNSBML_DOT__peg_._2432.
- ATP + Streptomycin ⇌ ADP + Streptomycin 6-phosphate in the cytosol. ATP:streptomycin 6-phosphotransferase (EC 2.7.1.72), encoded by 1582__SBML_DOTNSBML_DOT__peg_._2599.
- ATP + D-Glucose ⇌ ADP + H+ + D-glucose-6-phosphate in the cytosol. ATP:D-glucose 6-phosphotransferase (EC 2.7.1.1, 2.7.1.2), encoded by 1582__SBML_DOTNSBML_DOT__peg_._1306.

Genes: 1582__SBML_DOTNSBML_DOT__peg_._618, 1582__SBML_DOTNSBML_DOT__peg_._133, 1582__SBML_DOTNSBML_DOT__peg_._365, 1582__SBML_DOTNSBML_DOT__peg_._617, 1582__SBML_DOTNSBML_DOT__peg_._619, 1582__SBML_DOTNSBML_DOT__peg_._2432, 1582__SBML_DOTNSBML_DOT__peg_._2599, 1582__SBML_DOTNSBML_DOT__peg_._1306, 1582__SBML_DOTNSBML_DOT__peg_._616